Lactobacillus rhamnosus strain Lrh44 (Tjmoutinho/Lactobacillus): Taurine and hypotaurine metabolism
Organism: Lacticaseibacillus rhamnosus
3 reactions and 4 genes.
The model file names no subsystems; reactions are grouped by the subsystem or pathway that their identifiers have in BiGG, VMH, KEGG or MetaCyc, so a group may be only a fragment of its pathway.

reaction | equation | compartment | EC | gene rule | PMID
ATP:acetate phosphotransferase | ATP + Acetate ⇌ ADP + Acetylphosphate | cytosol | 2.7.2.1, 2.7.2.15 | 47715_._173_._peg_._1095 or 47715_._173_._peg_._2246 | -
acetyl-CoA:phosphate acetyltransferase | Phosphate + Acetyl-CoA ⇌ CoA + Acetylphosphate | cytosol | 2.3.1.8 | 47715_._173_._peg_._2184 | -
L-arginine:taurine amidinotransferase | L-Arginine + Taurine ⇌ Ornithine + Taurocyamine | cytosol | 2.1.4.1 | 47715_._173_._peg_._2547 | -